Glyoxylate and dicarboxylate metabolism in Pseudomonas stutzeri T13
Subsystem of AGORA2 Pseudomonas stutzeri T13, a genome-scale metabolic model of Pseudomonas stutzeri T13, version 2.01. It holds 12 reactions and 26 genes.
Reactions are grouped by the subsystem they have in other AGORA2 strains.

1. Formate Dehydrogenase (FDH), EC 1.2.1.2
   Formate + NAD+ → CO2 + NADH  (cytoplasm)
   Genes: B319_RS0120930 or B319_RS0121540 or B319_RS0120110 or B319_RS0108290 or B319_RS0108285 or B319_RS0120100 or B319_RS0108300 or B319_RS0108295 or B319_RS0120105 or B319_RS0121535 or B319_RS0120780

2. Glyoxylate synthase, reversible (GLXS), EC 2.3.3.9
   CoA + H+ + L-malate ⇌ Acetyl-CoA + glyoxylate + H2O  (cytoplasm)
   Genes: 1210443.6.4173_45.peg or 1210443.6.474_45.peg

3. glyoxalate carboligase (GLXCL), EC 4.1.1.47
   2 glyoxylate + H+ → 2-Hydroxy-3-oxopropanoate + CO2  (cytoplasm)
   Genes: B319_RS0115735

4. hydroxypyruvate isomerase (HPYRI), EC 5.3.1.22
   3-hydroxypyruvate ⇌ 2-Hydroxy-3-oxopropanoate  (cytoplasm)
   Genes: B319_RS0115730 or B319_RS0100345

5. tartronate semialdehyde reductase irreversible (TRSAR)
   2-Hydroxy-3-oxopropanoate + H+ + NADH → D-glycerate + NAD+  (cytoplasm)
   Genes: B319_RS0115725 or B319_RS0100350

6. tartronate semialdehyde reductase, NADP (TRSARry), EC 1.1.1.60
   2-Hydroxy-3-oxopropanoate + H+ + NADPH ⇌ D-glycerate + NADP+  (cytoplasm)
   Genes: B319_RS0100350 or B319_RS0115725

7. Glyoxylate Oxidase (GLXO1)
   glyoxylate + H2O + NAD+ → 2 H+ + NADH + oxalate(2-)  (cytoplasm)
   Genes: B319_RS0102860 or B319_RS0109025 or B319_RS0119265 or B319_RS0101140

8. Phosphoglycolate Phosphatase (PGLYCP), EC 3.1.3.18
   2-phosphonatoglycolate(3-) + H2O → glycolate + phosphate  (cytoplasm)
   Genes: B319_RS0103840

9. Glycolate oxidase (GLYCTO1), EC 1.1.3.15
   glycolate + O2 → glyoxylate + Hydrogen peroxide  (cytoplasm)
   Genes: unknown gene and B319_RS0121420

10. Glycolate oxidase (GLYCTO2), EC 1.1.3.15
   glycolate + Ubiquinone-8 → glyoxylate + Ubiquinol-8  (cytoplasm)
   Genes: B319_RS0121430 and B319_RS0121420 and B319_RS0121425

11. Glycolate oxidase (GLYCTO3), EC 1.1.3.15
   glycolate + Menaquinone 8 → glyoxylate + Menaquinol 8  (cytoplasm)
   Genes: B319_RS0121430 and B319_RS0121420 and B319_RS0121425

12. Glycolate oxidase (GLYCTO4), EC 1.1.3.15
   2-Demethylmenaquinone 8 + glycolate → 2-Demethylmenaquinol 8 + glyoxylate  (cytoplasm)
   Genes: B319_RS0121425 and B319_RS0121420 and B319_RS0121430